23973 (SBRG/Pseudomonas_putida_GEMs): Butanoate metabolism
Organism: an organism or community that the file does not name
5 reactions and 5 genes.
The model file names no subsystems; reactions are grouped by the subsystem or pathway that their identifiers have in BiGG, VMH, KEGG or MetaCyc, so a group may be only a fragment of its pathway.

1. 3 hydroxybutyryl CoA dehydratase (3HBCD), EC 4.2.1.55
   Crotonoyl-CoA + H2O <=> (R)-3-Hydroxybutyryl-CoA  (cytosol)
   Genes: PP_4817

2. R 3 HydroxybutanoateNAD oxidoreductase (BDH), EC 1.1.1.30
   (R)-3-Hydroxybutanoate + NAD+ <=> Acetoacetate + H+ + NADH  (cytosol)
   Genes: PP_3073

3. R R butanediol dehydrogenase (BTDD_RR), EC 1.1.1.4
   R R 2 3 Butanediol + NAD+ <=> R Acetoin + H+ + NADH  (cytosol)
   Genes: PP_0552

4. HCO3 equilibration reaction (HCO3E), EC 4.2.1.1
   CO2 + H2O <=> H+ + Bicarbonate  (cytosol)
   Genes: PP_0100

5. SSAH
   2 H+ + NADH + Succinic semialdehyde <=> 4-hydroxybutyrate + NAD+  (cytosol)
   Genes: 4hbD

Genes: PP_4817, PP_3073, PP_0552, PP_0100, 4hbD